Pathway: Terpenoid backbone biosynthesis - Corynebacterium pseudotuberculosis CS_10
KEGG pathway cpsu00900
Organism: Corynebacterium pseudotuberculosis CS_10 (Prokaryotes > Bacteria > Actinomycetota > Corynebacterium)
Projected from a reference pathway through KEGG orthologs, so not all of it need apply to this organism.
Class: Metabolism > Metabolism of terpenoids and polyketides

Terpenoids, also known as isoprenoids, are a large class of natural products consisting of isoprene (C5) units. There are two biosynthetic pathways, the mevalonate pathway and the non-mevalonate pathway or the MEP/DOXP pathway, for the terpenoid building blocks: isopentenyl diphosphate (IPP) and dimethylallyl diphosphate (DMAPP). The action of prenyltransferases then generates higher-order building blocks: geranyl diphosphate (GPP), farsenyl diphosphate (FPP), and geranylgeranyl diphosphate (GGPP), which are the precursors of monoterpenoids (C10), sesquiterpenoids (C15), and diterpenoids (C20), respectively. Condensation of these building blocks gives rise to the precursors of sterols (C30) and carotenoids (C40). The MEP/DOXP pathway is absent in higher animals and fungi, but in green plants the MEP/DOXP and mevalonate pathways co-exist in separate cellular compartments. The MEP/DOXP pathway, operating in the plastids, is responsible for the formation of essential oil monoterpenes and linalyl acetate, some sesquiterpenes, diterpenes, and carotenoids and phytol. The mevalonate pathway, operating in the cytosol, gives rise to triterpenes, sterols, and most sesquiterpenes.

C5 isoprenoid biosynthesis, non-mevalonate pathway (module M00096, complete in this genome):
(1) D-Glyceraldehyde 3-phosphate + Pyruvate <=> 1-Deoxy-D-xylulose 5-phosphate. Pyruvate + D-Glyceraldehyde 3-phosphate <=> 1-Deoxy-D-xylulose 5-phosphate + CO2 (R05636, EC 2.2.1.7). Catalysed by 1-deoxy-D-xylulose-5-phosphate synthase: CPTB_01989.
(2) 1-Deoxy-D-xylulose 5-phosphate => 2-C-Methyl-D-erythritol 4-phosphate. 2-C-Methyl-D-erythritol 4-phosphate + NADP+ <=> 1-Deoxy-D-xylulose 5-phosphate + NADPH + H+ (R05688, EC 1.1.1.267). Catalysed by 1-deoxy-D-xylulose-5-phosphate reductoisomerase: CPTB_01881.
(3) 2-C-Methyl-D-erythritol 4-phosphate => 4-(Cytidine 5'-diphospho)-2-C-methyl-D-erythritol. 2-C-Methyl-D-erythritol 4-phosphate + CTP <=> 4-(Cytidine 5'-diphospho)-2-C-methyl-D-erythritol + Diphosphate (R05633, EC 2.7.7.60). Catalysed by 2-C-methyl-D-erythritol 4-phosphate cytidylyltransferase: CPTB_01388.
(4) 4-(Cytidine 5'-diphospho)-2-C-methyl-D-erythritol => 2-Phospho-4-(cytidine 5'-diphospho)-2-C-methyl-D-erythritol. 4-(Cytidine 5'-diphospho)-2-C-methyl-D-erythritol + ATP <=> 2-Phospho-4-(cytidine 5'-diphospho)-2-C-methyl-D-erythritol + ADP (R05634, EC 2.7.1.148). Catalysed by 4-diphosphocytidyl-2-C-methyl-D-erythritol kinase: CPTB_00298.
(5) 2-Phospho-4-(cytidine 5'-diphospho)-2-C-methyl-D-erythritol => 2-C-Methyl-D-erythritol 2,4-cyclodiphosphate. 2-Phospho-4-(cytidine 5'-diphospho)-2-C-methyl-D-erythritol <=> 2-C-Methyl-D-erythritol 2,4-cyclodiphosphate + CMP (R05637, EC 4.6.1.12). Catalysed by 2-C-methyl-D-erythritol 2,4-cyclodiphosphate synthase: CPTB_01389.
(6) 2-C-Methyl-D-erythritol 2,4-cyclodiphosphate => 1-Hydroxy-2-methyl-2-butenyl 4-diphosphate. 2-C-Methyl-D-erythritol 2,4-cyclodiphosphate + 2 Reduced ferredoxin <=> 1-Hydroxy-2-methyl-2-butenyl 4-diphosphate + H2O + 2 Oxidized ferredoxin (R08689, EC 1.17.7.1). Catalysed by (E)-4-hydroxy-3-methylbut-2-enyl-diphosphate synthase: CPTB_01883. Alternatively: 1-Hydroxy-2-methyl-2-butenyl 4-diphosphate + H2O + Oxidized flavodoxin <=> 2-C-Methyl-D-erythritol 2,4-cyclodiphosphate + Reduced flavodoxin (R10859, EC 1.17.7.3). Catalysed by (E)-4-hydroxy-3-methylbut-2-enyl-diphosphate synthase: CPTB_01883.
(7) 1-Hydroxy-2-methyl-2-butenyl 4-diphosphate => Isopentenyl diphosphate. 1-Hydroxy-2-methyl-2-butenyl 4-diphosphate + 2 Reduced ferredoxin + 2 H+ <=> Isopentenyl diphosphate + 2 Oxidized ferredoxin + H2O (R05884, EC 1.17.7.4). Catalysed by 4-hydroxy-3-methylbut-2-en-1-yl diphosphate reductase: CPTB_00236.
(8) Isopentenyl diphosphate <=> Dimethylallyl diphosphate (R01123, EC 5.3.3.2). Catalysed by isopentenyl-diphosphate Delta-isomerase: CPTB_01626, CPTB_01627.

C10-C20 isoprenoid biosynthesis, bacteria (module M00364, complete in this genome):
(1) Dimethylallyl diphosphate + Isopentenyl diphosphate => Geranyl diphosphate. Dimethylallyl diphosphate + Isopentenyl diphosphate <=> Diphosphate + Geranyl diphosphate (R01658, EC 2.5.1.1). Catalysed by geranylgeranyl diphosphate synthase, type I: CPTB_01767.
(2) Geranyl diphosphate + Isopentenyl diphosphate => trans,trans-Farnesyl diphosphate. Geranyl diphosphate + Isopentenyl diphosphate <=> Diphosphate + trans,trans-Farnesyl diphosphate (R02003, EC 2.5.1.10). Catalysed by geranylgeranyl diphosphate synthase, type I: CPTB_01767.
(3) trans,trans-Farnesyl diphosphate + Isopentenyl diphosphate => Geranylgeranyl diphosphate. trans,trans-Farnesyl diphosphate + Isopentenyl diphosphate <=> Diphosphate + Geranylgeranyl diphosphate (R02061, EC 2.5.1.29). Catalysed by geranylgeranyl diphosphate synthase, type I: CPTB_01767.

Further reactions:
* Geranyl diphosphate + Isopentenyl diphosphate => 2-cis,6-trans-Farnesyl diphosphate. Geranyl diphosphate + Isopentenyl diphosphate <=> 2-cis,6-trans-Farnesyl diphosphate + Diphosphate (R08528, EC 2.5.1.68). Catalysed by short-chain Z-isoprenyl diphosphate synthase: CPTB_00253.
* 1-Hydroxy-2-methyl-2-butenyl 4-diphosphate => Dimethylallyl diphosphate. Dimethylallyl diphosphate + 2 Oxidized ferredoxin + H2O <=> 1-Hydroxy-2-methyl-2-butenyl 4-diphosphate + 2 Reduced ferredoxin + 2 H+ (R08210, EC 1.17.7.4). Catalysed by 4-hydroxy-3-methylbut-2-en-1-yl diphosphate reductase: CPTB_00236.
* trans,trans-Farnesyl diphosphate => di-trans,poly-cis-Undecaprenyl diphosphate. trans,trans-Farnesyl diphosphate + 8 Isopentenyl diphosphate <=> di-trans,poly-cis-Undecaprenyl diphosphate + 8 Diphosphate (R06447, EC 2.5.1.31). Catalysed by undecaprenyl diphosphate synthase: CPTB_01647.

Modules complete in this genome:
* C10-C20 isoprenoid biosynthesis, bacteria (M00364)
* C10-C20 isoprenoid biosynthesis, archaea (M00365)
* C5 isoprenoid biosynthesis, non-mevalonate pathway (M00096)
